One subsystem of AGORA2 Streptococcus sp SK140, a genome-scale metabolic model of Streptococcus sp SK140, version 2.01: 3 reactions and 3 genes.

reaction | equation | compartment | EC | gene rule | PMID
2-Oxobutanoate formate lyase | 2-Oxobutanoate + Coenzyme A => Formate + Propanoyl-CoA | cytosol | 2.3.1.54 | HMPREF1116_RS03220 | -
Phosphate acetyltransferase | hydrogenphosphate + Propanoyl-CoA => Coenzyme A + Propanoyl phosphate | cytosol | 2.3.1.8 | HMPREF1116_RS06235 | -
Propionate kinase | ADP + Propanoyl phosphate <=> ATP + Propionate | cytosol | 2.7.2.1 | HMPREF1116_RS07745 | -

Genes: HMPREF1116_RS03220, HMPREF1116_RS07745, HMPREF1116_RS06235

Subsystem: Propanoate metabolism